AGORA2 Escherichia coli KTE205: Phenylpropanoid biosynthesis
Organism: Escherichia coli KTE205
4 reactions and 2 genes.

1. Coniferyl aldehyde:NADP oxidoreductase (CALDHOR)
   Coniferaldehyde + H2O + NADP+ <=> Ferulate + 2 H+ + NADPH  (cytosol)
   Genes: WP_000173201.1 or A15K_RS19155

2. Coniferyl aldehyde:NAD oxidoreductase (CALDOR)
   Coniferaldehyde + H2O + NAD+ <=> Ferulate + 2 H+ + NADH  (cytosol)
   Genes: A15K_RS19155 or WP_000173201.1

3. sinapoyl aldehyde:NADP oxidoreductase (SALDOR)
   H2O + NADP+ + Sinapaldehyde <=> 2 H+ + NADPH + Sinapate  (cytosol)
   Genes: WP_000173201.1 or A15K_RS19155

4. sinapoyl aldehyde:NAD oxidoreductase (SPLALDOR)
   H2O + NAD+ + Sinapaldehyde <=> 2 H+ + NADH + Sinapate  (cytosol)
   Genes: WP_000173201.1 or A15K_RS19155

Genes: WP_000173201.1, A15K_RS19155